Vitamin B2 metabolism in Streptococcus thermophilus LMD 9
Subsystem of AGORA2 Streptococcus thermophilus LMD 9, a genome-scale metabolic model of Streptococcus thermophilus LMD 9, version 2.01. It holds 6 reactions and 9 genes.

1. Ferroxidase (FERO), EC 1.16.3.1
   4 Fe2+ + 4 H+ + O2 → 4 Fe3+ + 2 H2O  (cytosol)
   Genes: STER_RS03760

2. GTP diphosphokinase (GTPDPK), EC 2.7.6.5
   ATP + GTP → AMP + Guanosine 3-diphosphate 5-triphosphate + H+  (cytosol)
   Genes: STER_RS00980 or (STER_RS07000 or WP_011680659.1 or WP_011681427.1)

3. 5-Nucleotidase (dTMP) (NTD5_a), EC 3.1.3.35, 3.1.3.5, 3.1.3.89
   H2O + NMN → phosphate + N-Ribosylnicotinamide  (cytosol)
   Genes: STER_RS04870 or STER_RS04865

4. Riboflavin Kinase (RBFK), EC 2.7.1.26
   ATP + Riboflavin → ADP + FMN + H+  (cytosol)
   Genes: 322159.8.1013_17_19.peg

5. FMN Adenylyltransferase (FMNAT), EC 2.7.7.2
   ATP + FMN + H+ → FAD + Diphosphate  (cytosol)
   Genes: 322159.8.1013_17_19.peg

6. FMN reductase (FMNRx), EC 1.5.1.29
   FMN + H+ + NADH → Reduced FMN + NAD+  (cytosol)
   Genes: H0506_RS00480

Genes: STER_RS03760, 322159.8.1013_17_19.peg, H0506_RS00480, STER_RS00980, STER_RS07000, WP_011680659.1, WP_011681427.1, STER_RS04870, STER_RS04865